YT_bin_39_pep (JianfengLiu1/Biohydrogen_GEMs_iMeta): Nitrogen metabolism
Organism: an organism or community that the file does not name
7 reactions and 6 genes.
The model file names no subsystems; reactions are grouped by the subsystem or pathway that their identifiers have in BiGG, VMH, KEGG or MetaCyc, so a group may be only a fragment of its pathway.

1. Agmatine deaminase, EC 3.5.3.12
   Agmatine + H2O -> N-Carbamoylputrescine + Ammonium  (cytosol)
   Rhea 18037, 18038; KEGG R01416; MetaNetX MNXR95529

2. N-carbamoylputrescine amidohydrolase
   N-Carbamoylputrescine + 2 H2O + H+ -> Bicarbonate + Ammonium + Putrescine  (cytosol)
   Genes: YT_bin_39_GM001394
   MetaNetX MNXR96483

3. Glutamate dehydrogenase (NAD), EC 1.4.1.2, 1.4.1.3, 1.4.1.4
   L-Glutamate + H2O + NAD+ <-> 2-Oxoglutarate + 2 H+ + NADH + Ammonia  (cytosol)
   Genes: YT_bin_39_GM000114
   Rhea 15133, 15134; KEGG R00243; MetaNetX MNXR100085

4. Glycine cleavage system, cytosol, EC 1.4.4.2, 1.8.1.4, 2.1.2.10
   CO2 + 5,10-Methylenetetrahydrofolate + NADH + Ammonium -> Glycine + NAD+ + 5,6,7,8-Tetrahydrofolate  (cytosol)
   Genes: YT_bin_39_GM000473
   Rhea 27758, 27759; KEGG R01221; MetaNetX MNXR100330

5. Carboxylic acid dissociation
   CO2 + H2O <-> Carbonic acid  (cytosol)
   Genes: YT_bin_39_GM000251
   MetaNetX MNXR138493

6. Nitrite Reductase (Ubiquinole-8, periplasm)
   2 H+ [periplasm] + Nitrite [periplasm] + 3 Ubiquinol-8 [cytosol] -> 2 H2O [periplasm] + Ammonium [periplasm] + 3 Ubiquinone-8 [cytosol]
   Genes: YT_bin_39_GM001253
   Rhea 29155, 29156; MetaNetX MNXR102064

7. Nitrite Reductase (Menaquinole-8, periplasm)
   2 H+ [periplasm] + 3 Menaquinol 8 [cytosol] + Nitrite [periplasm] -> 2 H2O [periplasm] + 3 Menaquinone 8 [cytosol] + Ammonium [periplasm]
   Genes: YT_bin_39_GM001252 or YT_bin_39_GM001253
   Rhea 29163, 29164; MetaNetX MNXR102065